Retinol metabolism in Companilactobacillus farciminis KCTC 3681 = DSM 20184
Subsystem of Lactobacillus farciminis KCTC 3681 = DSM 20184 (Tjmoutinho/Lactobacillus), a genome-scale metabolic model of Companilactobacillus farciminis KCTC 3681 = DSM 20184. It holds 4 reactions and 4 genes.
The model file names no subsystems; reactions are grouped by the subsystem or pathway that their identifiers have in BiGG, VMH, KEGG or MetaCyc, so a group may be only a fragment of its pathway.

1. Palmitoyl-CoA:retinol O-acyltransferase, EC 2.3.1.76
   Palmitoyl-CoA + Retinol <=> CoA + Retinol palmitate  (cytosol)
   Genes: 936140_._5_._peg_._856

2. Acyl-CoA:retinol O-acyltransferase, EC 2.3.1.76
   Retinol + Acyl-CoA <=> CoA + H+ + Retinyl ester  (cytosol)
   Genes: 936140_._5_._peg_._856

3. Retinol:NAD+ oxidoreductase, EC 1.1.1.1, 1.1.1.105
   NAD + Retinol <=> NADH + H+ + Retinal  (cytosol)
   Genes: 936140_._5_._peg_._1262 or 936140_._5_._peg_._149 or 936140_._5_._peg_._881

4. Palmitoyl-CoA:retinol O-acyltransferase, EC 2.3.1.76
   Palmitoyl-CoA + 11-cis-Retinol <=> CoA + 11-cis-Retinyl palmitate  (cytosol)
   Genes: 936140_._5_._peg_._856